L-isoleucine biosynthesis IV in an organism or community that the file does not name
Subsystem of ecoli_k12_genome (kshitijtandon/fisabio-gapseq-workshop), a genome-scale metabolic model of an organism or community that the file does not name. It holds 19 reactions and 13 genes.

1. Propanoate:CoA ligase (AMP-forming), EC 6.2.1.17
   ATP + CoA + Propionate -> PPi + H+ + AMP + Propionyl-CoA  (cytosol)
   Genes: NP_414869.1 or NP_418493.1

2. L-Leucine:2-oxoglutarate aminotransferase, EC 2.6.1.42
   2-Oxoglutarate + L-Leucine <-> L-Glutamate + 4MOP  (cytosol)
   Genes: YP_026247.1

3. L-Valine:2-oxoglutarate aminotransferase, EC 2.6.1.42
   2-Oxoglutarate + L-Valine <-> L-Glutamate + 3-Methyl-2-oxobutanoate  (cytosol)
   Genes: YP_026247.1

4. L-Isoleucine:2-oxoglutarate aminotransferase, EC 2.6.1.42
   2-Oxoglutarate + L-Isoleucine <-> L-Glutamate + 3MOP  (cytosol)
   Genes: YP_026247.1

5. 2,3-Dihydroxy-3-methylbutanoate hydro-lyase, EC 4.2.1.9
   2,3-Dihydroxy-isovalerate -> H2O + 3-Methyl-2-oxobutanoate  (cytosol)
   Genes: NP_414803.1 or NP_416365.1 or NP_418717.1 or YP_026248.1

6. ATP:propanoate adenylyltransferase, EC 6.2.1.17
   ATP + Propionate -> PPi + Propionyladenylate  (cytosol)
   Genes: NP_414869.1 or NP_418493.1

7. Propionyladenylate:CoA propionyltransferase, EC 6.2.1.17
   CoA + Propionyladenylate -> H+ + AMP + Propionyl-CoA  (cytosol)
   Genes: NP_414869.1 or NP_418493.1

8. 2-oxobutanoate:ferredoxin 2-oxidoreductase (CoA-propionylating), EC 1.2.7.1, 1.2.7.2
   CoA + 2-Oxobutyrate + 2 Oxidizedferredoxin -> H+ + CO2 + Propionyl-CoA + 2 Reducedferredoxin  (cytosol)

9. (R)-2,3-Dihydroxy-3-methylbutanoate hydro-lyase, EC 4.2.1.9
   (2R)-2,3-dihydroxy-3-methylbutanoate -> H2O + 3-Methyl-2-oxobutanoate  (cytosol)
   Genes: NP_414803.1 or NP_416365.1 or NP_418717.1 or YP_026248.1

10. pyruvate:pyruvate acetaldehydetransferase (decarboxylating), EC 2.2.1.6, 4.1.3.18
   H+ + 2 Pyruvate -> CO2 + ALCTT  (cytosol)
   Genes: NP_414620.1 and (NP_415040.1 or NP_415392.1 or NP_418127.1 or YP_025294.2)

11. 2-Acetolactate pyruvate-lyase (carboxylating), EC 2.2.1.6, 4.1.3.18
   ALCTT + TPP <-> Pyruvate + 2-Hydroxyethyl-ThPP  (cytosol)
   Genes: NP_414620.1 and (NP_415040.1 or NP_415392.1 or NP_418127.1 or YP_025294.2)

12. pyruvate:thiamin diphosphate acetaldehydetransferase (decarboxylating), EC 1.2.4.1
   H+ + Pyruvate + TPP -> CO2 + 2-Hydroxyethyl-ThPP  (cytosol)
   Genes: NP_414620.1 and (NP_415040.1 or NP_415392.1 or NP_418127.1 or YP_025294.2)

13. (S)-2-Aceto-2-hydroxybutanoate pyruvate-lyase (carboxylating), EC 2.2.1.6, 4.1.3.18
   2-Hydroxyethyl-ThPP + 2-Oxobutyrate <-> TPP + 2-Aceto-2-hydroxybutanoate  (cytosol)
   Genes: NP_414620.1 and (NP_415040.1 or NP_415392.1 or NP_418127.1 or YP_025294.2)

14. (S)-2-Acetolactate pyruvate-lyase (carboxylating), EC 2.2.1.6, 4.1.3.18
   TPP + (2S)-2-hydroxy-2-methyl-3-oxobutanoate <-> Pyruvate + 2-Hydroxyethyl-ThPP  (cytosol)
   Genes: NP_414620.1 and (NP_415040.1 or NP_415392.1 or NP_418127.1 or YP_025294.2)

15. pyruvate:2-oxobutanoate acetaldehydetransferase (decarboxylating), EC 2.2.1.6, 4.1.3.18
   H+ + Pyruvate + 2-Oxobutyrate -> CO2 + 2-Aceto-2-hydroxybutanoate  (cytosol)
   Genes: NP_414620.1 and (NP_415040.1 or NP_415392.1 or NP_418127.1 or YP_025294.2)

16. ketol-acid reductoisomerase (2-Acetolactate), EC 1.1.1.86, 1.1.1.89
   H+ + NADPH + 2-Aceto-2-hydroxybutanoate <-> NADP + 2,3-Dihydroxy-3-methylvalerate  (cytosol)
   Genes: NP_418222.1

17. (R)-2,3-Dihydroxy-3-methylpentanoate hydro-lyase, EC 4.2.1.9
   2,3-Dihydroxy-3-methylvalerate -> H2O + 3MOP  (cytosol)
   Genes: NP_414803.1 or NP_416365.1 or NP_418717.1 or YP_026248.1

18. dihydroxy-acid dehydratase (2,3-dihydroxy-3-methylpentanoate), EC 4.2.1.9
   2,3-Dihydroxy-3-methylvalerate -> H2O + (R)-2-Oxo-3-methylpentanoate  (cytosol)
   Genes: NP_414803.1 or NP_416365.1 or NP_418717.1 or YP_026248.1

19. pyruvate:pyruvate acetaldehydetransferase (decarboxylating), EC 2.2.1.6, 4.1.3.18
   H+ + 2 Pyruvate -> CO2 + (2S)-2-hydroxy-2-methyl-3-oxobutanoate  (cytosol)
   Genes: NP_414620.1 and (NP_415040.1 or NP_415392.1 or NP_418127.1 or YP_025294.2)

Genes: NP_414620.1, NP_415040.1, NP_415392.1, NP_418127.1, YP_025294.2, NP_414869.1, NP_418493.1, YP_026247.1, NP_414803.1, NP_416365.1, NP_418717.1, YP_026248.1, NP_418222.1